Cardiolipin Biosynthesis CL(8:0/12:0/12:0/i-19:0) (SMP0227013)

Organism: Homo sapiens
Category: Metabolite Pathway / Metabolic

Reactions among these elements:
1. Dihydroxyacetone phosphate + NADH => Glycerol 3-phosphate + NAD; catalysed by Glycerol-3-phosphate dehydrogenase [NAD(+)], cytoplasmic (GPD1)
2. Octanoyl-CoA + Glycerol 3-phosphate => Coenzyme A + LysoPA(8:0/0:0); catalysed by Glycerol-3-phosphate acyltransferase (GPAM)
3. LysoPA(8:0/0:0) + Lauroyl-CoA => Coenzyme A + PA(8:0/12:0); catalysed by 1-Acyl-sn-glycerol-3-phosphate acyltransferase epsilon

Proteins:
Glycerol-3-phosphate dehydrogenase [NAD(+)], cytoplasmic (GPD1, P21695); 1-Acyl-sn-glycerol-3-phosphate acyltransferase epsilon (AGPAT5, Q9NUQ2); Phosphatidate cytidylyltransferase 2 (CDS2, O95674); CDP-diacylglycerol--glycerol-3-phosphate 3-phosphatidyltransferase, mitochondrial (PGS1, Q32NB8); Phosphatidylglycerophosphatase and protein-tyrosine phosphatase 1 (PTPMT1, Q8WUK0); Cardiolipin synthase (CRLS1, Q9UJA2); Glycerol-3-phosphate acyltransferase

Genes in the diagram:
GPAM

Metabolites:
CDP-DG(12:0/i-19:0); Coenzyme A; Cytidine monophosphate; Cytidine triphosphate; Dihydroxyacetone phosphate; Glycerol 3-phosphate; Hydrogen Ion; Lauroyl-CoA; LysoPA(8:0/0:0); NAD; NADH; Octanoyl-CoA; PA(8:0/12:0); PG(16:0/16:0); Phosphate; Pyrophosphate; Water

Description:
Cardiolipin (CL) is an important component of the inner mitochondrial membrane where it constitutes about 20% of the total lipid composition. It is essential for the optimal function of numerous enzymes that are involved in mitochondrial energy metabolism (Wikipedia). Cardiolipin biosynthesis occurs mainly in the mitochondria, but there also exists an alternative synthesis route for CDP-diacylglycerol that takes place in the endoplasmic reticulum. This second route may supplement this pathway. All membrane-localized enzymes are coloured dark green in the image. First, dihydroxyacetone phosphate (or glycerone phosphate) from glycolysis is used by the cytosolic enzyme glycerol-3-phosphate dehydrogenase [NAD(+)] to synthesize sn-glycerol 3-phosphate. Second, the mitochondrial outer membrane enzyme glycerol-3-phosphate acyltransferase esterifies an acyl-group to the sn-1 position of sn-glycerol 3-phosphate to form 1-acyl-sn-glycerol 3-phosphate (lysophosphatidic acid or LPA). Third, the enzyme 1-acyl-sn-glycerol-3-phosphate acyltransferase converts LPA into phosphatidic acid (PA or 1,2-diacyl-sn-glycerol 3-phosphate) by esterifying an acyl-group to the sn-2 position of the glycerol backbone. PA is then transferred to the inner mitochondrial membrane to continue cardiolipin synthesis. Fourth, magnesium-dependent phosphatidate cytidylyltransferase catalyzes the conversion of PA into CDP-diacylglycerol. Fifth, CDP-diacylglycerol--glycerol-3-phosphate 3-phosphatidyltransferase synthesizes phosphatidylglycerophosphate (PGP). Sixth, phosphatidylglycerophosphatase and protein-tyrosine phosphatase dephosphorylates PGP to form phosphatidylglycerol (PG). Last, cardiolipin synthase catalyzes the synthesis of cardiolipin by transferring a phosphatidyl group from a second CDP-diacylglycerol to PG. It requires a divalent metal cation cofactor.

References:
PMID 16678169, PMID 21173190, PMID 22409430, PMID 18238778, PMID 16460752, PMID 24549054, PMID 7772607, PMID 14702039, PMID 17974005